A KEGG organism pathway
Organism: Lignipirellula cremea (Prokaryotes > Bacteria > Planctomycetota > Lignipirellula) (part 1 of 2)
Projected from a reference pathway through KEGG orthologs, so not all of it need apply to this organism.

Reaction sequence 1
1. L-Glutamyl-tRNA(Glu) => (S)-4-Amino-5-oxopentanoate. L-Glutamyl-tRNA(Glu) + NADPH + H+ <=> (S)-4-Amino-5-oxopentanoate + tRNA(Glu) + NADP+ (R04109, EC 1.2.1.70). Catalysed by glutamyl-tRNA reductase: hemA (Pla8534_31260).
2. (S)-4-Amino-5-oxopentanoate => 5-Aminolevulinate. 5-Aminolevulinate <=> (S)-4-Amino-5-oxopentanoate (R02272, EC 5.4.3.8). Catalysed by glutamate-1-semialdehyde 2,1-aminomutase: hemL_1 (Pla8534_02980), kat (Pla8534_34070), hemL_2 (Pla8534_51650).
3. 5-Aminolevulinate => Porphobilinogen. 2 5-Aminolevulinate <=> Porphobilinogen + 2 H2O (R00036, EC 4.2.1.24). Catalysed by porphobilinogen synthase: hemB (Pla8534_63690).
4. Porphobilinogen => Hydroxymethylbilane. 4 Porphobilinogen + H2O <=> Hydroxymethylbilane + 4 Ammonia (R00084, EC 2.5.1.61). Catalysed by hydroxymethylbilane synthase: hemC (Pla8534_32300).
5. Hydroxymethylbilane => Uroporphyrinogen III. Hydroxymethylbilane <=> Uroporphyrinogen III + H2O (R03165, EC 4.2.1.75). Catalysed by uroporphyrinogen III methyltransferase / synthase: nasF (Pla8534_34260).
6. Uroporphyrinogen III => Coproporphyrinogen III. Uroporphyrinogen III <=> Coproporphyrinogen III + 4 CO2 (R03197, EC 4.1.1.37). Catalysed by uroporphyrinogen decarboxylase: hemE (Pla8534_21130).
7. Coproporphyrinogen III => Coproporphyrin III. Coproporphyrinogen III + 3 Oxygen <=> Coproporphyrin III + 3 Hydrogen peroxide (R04178, EC 1.3.3.15). Catalysed by protoporphyrinogen/coproporphyrinogen III oxidase: hemY (Pla8534_53040).
8. Coproporphyrin III => Fe-coproporphyrin III. Fe-coproporphyrin III + 2 H+ <=> Coproporphyrin III + Fe2+ (R11329, EC 4.99.1.9). Catalysed by protoporphyrin/coproporphyrin ferrochelatase: hemH (Pla8534_11370).
9. Fe-coproporphyrin III => Heme. Fe-coproporphyrin III + 2 Hydrogen peroxide <=> Heme + 2 CO2 + 4 H2O (R11522, EC 1.3.98.5). Catalysed by hydrogen peroxide-dependent heme synthase: Pla8534_34670.

Reaction sequence 2
1. Chorismate => 3-[(1-Carboxyvinyl)oxy]benzoate. Chorismate <=> 3-[(1-Carboxyvinyl)oxy]benzoate + H2O (R10666, EC 4.2.1.151). Catalysed by chorismate dehydratase: mqnA (Pla8534_56100).
2. 3-[(1-Carboxyvinyl)oxy]benzoate => 6-Amino-6-deoxyfutalosine. S-Adenosyl-L-methionine + 3-[(1-Carboxyvinyl)oxy]benzoate + H2O <=> 6-Amino-6-deoxyfutalosine + L-Methionine + HCO3- (R10667, EC 2.5.1.120). Catalysed by aminodeoxyfutalosine synthase: mqnE_1 (Pla8534_17400).
3. 6-Amino-6-deoxyfutalosine => Futalosine. 6-Amino-6-deoxyfutalosine + H2O <=> Futalosine + Ammonia (R10695, EC 3.5.4.40). Catalysed by aminodeoxyfutalosine deaminase: Pla8534_48010.
4. Futalosine => Dehypoxanthine futalosine. Futalosine + H2O <=> Dehypoxanthine futalosine + Hypoxanthine (R08587, EC 3.2.2.26). Catalysed by futalosine hydrolase: mqnB (Pla8534_45380).
5. Dehypoxanthine futalosine => Cyclic dehypoxanthine futalosine. Dehypoxanthine futalosine + S-Adenosyl-L-methionine <=> Cyclic dehypoxanthine futalosine + 5'-Deoxyadenosine + L-Methionine (R08588, EC 1.21.98.1). Catalysed by cyclic dehypoxanthinyl futalosine synthase: mqnE_2 (Pla8534_56090).
6. Cyclic dehypoxanthine futalosine => 1,4-Dihydroxy-6-naphthoate. Cyclic dehypoxanthine futalosine <=> 1,4-Dihydroxy-6-naphthoate + Glycerone (R08589, EC 4.1.99.29). Catalysed by 5,8-dihydroxy-2-naphthoate synthase: mqnD (Pla8534_45390).

Reaction sequence 3
1. UMP <=> UDP. ATP + UMP <=> ADP + UDP (R00158, EC 2.7.4.22). Catalysed by uridylate kinase: pyrH (Pla8534_10150).
2. UDP <=> UTP. ATP + UDP <=> ADP + UTP (R00156, EC 2.7.4.6). Catalysed by nucleoside-diphosphate kinase: ndk (Pla8534_47060).
3. UTP => CTP. ATP + UTP + Ammonia <=> ADP + Orthophosphate + CTP (R00571, EC 6.3.4.2). Catalysed by CTP synthase: pyrG (Pla8534_27810). Alternatively: ATP + UTP + L-Glutamine + H2O <=> ADP + Orthophosphate + CTP + L-Glutamate (R00573, EC 6.3.4.2). Catalysed by CTP synthase: pyrG.
4. CTP <=> CDP. ATP + CDP <=> ADP + CTP (R00570, EC 2.7.4.6). Catalysed by nucleoside-diphosphate kinase: ndk.

Reaction sequence 4
1. L-Aspartate => Iminoaspartate. L-Aspartate + Oxygen <=> Iminoaspartate + Hydrogen peroxide (R00481, EC 1.4.3.16). Catalysed by L-aspartate oxidase: nadB (Pla8534_69780).
2. Iminoaspartate => Quinolinate. Quinolinate + 2 H2O + Orthophosphate <=> Iminoaspartate + Glycerone phosphate (R04292, EC 2.5.1.72). Catalysed by quinolinate synthase: nadA (Pla8534_20470).
3. Quinolinate => Nicotinate D-ribonucleotide. Nicotinate D-ribonucleotide + Diphosphate + CO2 <=> Quinolinate + 5-Phospho-alpha-D-ribose 1-diphosphate (R03348, EC 2.4.2.19). Catalysed by nicotinate-nucleotide pyrophosphorylase (carboxylating): nadC (Pla8534_33460).
4. Nicotinate D-ribonucleotide => Deamino-NAD+. ATP + Nicotinate D-ribonucleotide <=> Diphosphate + Deamino-NAD+ (R03005, EC 2.7.7.18). Catalysed by nicotinate-nucleotide adenylyltransferase: nadD_2 (Pla8534_58740).
5. Deamino-NAD+ => NAD+. ATP + Deamino-NAD+ + L-Glutamine + H2O <=> AMP + Diphosphate + NAD+ + L-Glutamate (R00257, EC 6.3.5.1). Catalysed by NAD+ synthase (glutamine-hydrolysing): nadE (Pla8534_13040).

Reaction sequence 5
1. Pantothenate => D-4'-Phosphopantothenate. ATP + Pantothenate <=> ADP + D-4'-Phosphopantothenate (R03018, EC 2.7.1.33). Catalysed by type III pantothenate kinase: coaX (Pla8534_53460).
2. D-4'-Phosphopantothenate => (R)-4'-Phosphopantothenoyl-L-cysteine. CTP + D-4'-Phosphopantothenate + L-Cysteine <=> CMP + Diphosphate + (R)-4'-Phosphopantothenoyl-L-cysteine (R04231, EC 6.3.2.5). Catalysed by phosphopantothenoylcysteine decarboxylase / phosphopantothenate---cysteine ligase: coaBC_2 (Pla8534_30810).
3. (R)-4'-Phosphopantothenoyl-L-cysteine => Pantetheine 4'-phosphate. (R)-4'-Phosphopantothenoyl-L-cysteine <=> Pantetheine 4'-phosphate + CO2 (R03269, EC 4.1.1.36). Catalysed by phosphopantothenoylcysteine decarboxylase / phosphopantothenate---cysteine ligase: coaBC_2.
4. Pantetheine 4'-phosphate => Dephospho-CoA. ATP + Pantetheine 4'-phosphate <=> Diphosphate + Dephospho-CoA (R03035, EC 2.7.7.3). Catalysed by pantetheine-phosphate adenylyltransferase: coaD (Pla8534_25510).
5. Dephospho-CoA => CoA. ATP + Dephospho-CoA <=> ADP + CoA (R00130, EC 2.7.1.24). Catalysed by dephospho-CoA kinase: coaE (Pla8534_25910).

Reaction sequence 6
1. Pimeloyl-[acyl-carrier protein] => 8-Amino-7-oxononanoate. Pimeloyl-[acyl-carrier protein] + L-Alanine <=> 8-Amino-7-oxononanoate + Acyl-carrier protein + CO2 (R10124, EC 2.3.1.47). Catalysed by 8-amino-7-oxononanoate synthase: bioF_1 (Pla8534_53510), bioF_2 (Pla8534_65380).
2. New starting compound: Pimeloyl-CoA => 8-Amino-7-oxononanoate. Pimeloyl-CoA + L-Alanine <=> 8-Amino-7-oxononanoate + CoA + CO2 (R03210, EC 2.3.1.47). Catalysed by 8-amino-7-oxononanoate synthase: bioF_1, bioF_2.
3. 8-Amino-7-oxononanoate => 7,8-Diaminononanoate. S-Adenosyl-L-methionine + 8-Amino-7-oxononanoate <=> S-Adenosyl-4-methylthio-2-oxobutanoate + 7,8-Diaminononanoate (R03231, EC 2.6.1.62). Catalysed by adenosylmethionine---8-amino-7-oxononanoate aminotransferase: bioK (Pla8534_61570).
4. 7,8-Diaminononanoate => Dethiobiotin. ATP + 7,8-Diaminononanoate + CO2 <=> ADP + Orthophosphate + Dethiobiotin (R03182, EC 6.3.3.3). Catalysed by dethiobiotin synthetase: bioD1 (Pla8534_55940).
5. Dethiobiotin => Biotin. Dethiobiotin + Sulfur donor + 2 S-Adenosyl-L-methionine + 2 e- + 2 H+ <=> Biotin + 2 L-Methionine + 2 5'-Deoxyadenosine (R01078, EC 2.8.1.6). Catalysed by biotin synthase: bioB (Pla8534_45590).

Reaction sequence 7
1. GTP => (8S)-3',8-Cyclo-7,8-dihydroguanosine 5'-triphosphate. GTP + S-Adenosyl-L-methionine + Reduced acceptor <=> (8S)-3',8-Cyclo-7,8-dihydroguanosine 5'-triphosphate + 5'-Deoxyadenosine + L-Methionine + Acceptor (R09394, EC 4.1.99.22). Catalysed by GTP 3',8-cyclase: moaA_3 (Pla8534_36490), moaA_4 (Pla8534_55210).
2. (8S)-3',8-Cyclo-7,8-dihydroguanosine 5'-triphosphate => Precursor Z. (8S)-3',8-Cyclo-7,8-dihydroguanosine 5'-triphosphate + H2O <=> Precursor Z + Diphosphate (R11372, EC 4.6.1.17). Catalysed by cyclic pyranopterin monophosphate synthase: moaC (Pla8534_42620).
3. Precursor Z => Molybdopterin. Precursor Z + 2 Thiocarboxy-[sulfur-carrier protein] <=> Molybdopterin + 2 Sulfur-carrier protein (R09395, EC 2.8.1.12). Catalysed by molybdopterin synthase catalytic subunit: moaE (Pla8534_36480).
4. Molybdopterin => Adenylated molybdopterin. ATP + Molybdopterin <=> Diphosphate + Adenylated molybdopterin (R09726, EC 2.7.7.75). Catalysed by molybdopterin adenylyltransferase: moaB (Pla8534_55660).
5. Adenylated molybdopterin => Molybdoenzyme molybdenum cofactor. Adenylated molybdopterin + Molybdate <=> Molybdoenzyme molybdenum cofactor + AMP + H2O (R09735, EC 2.10.1.1). Catalysed by molybdopterin molybdotransferase: moeA (Pla8534_42260).

Reaction sequence 8
1. IMP => N6-(1,2-Dicarboxyethyl)-AMP. GTP + IMP + L-Aspartate <=> GDP + Orthophosphate + N6-(1,2-Dicarboxyethyl)-AMP (R01135, EC 6.3.4.4). Catalysed by adenylosuccinate synthase: purA (Pla8534_41760).
2. N6-(1,2-Dicarboxyethyl)-AMP => AMP. N6-(1,2-Dicarboxyethyl)-AMP <=> Fumarate + AMP (R01083, EC 4.3.2.2). Catalysed by adenylosuccinate lyase: purB (Pla8534_59910).
3. AMP => ADP. ATP + AMP <=> 2 ADP (R00127, EC 2.7.4.3). Catalysed by adenylate kinase: adk (Pla8534_09690).
4. ADP => ATP. ATP + NDP <=> ADP + Nucleoside triphosphate (R00331, EC 2.7.4.6). Catalysed by nucleoside-diphosphate kinase: ndk.

Reaction sequence 9 (genes listed for only part of it)
1. L-Glutamate => L-Glutamyl-tRNA(Glu). Reaction R05578. No gene is listed for this step.
2. L-Glutamyl-tRNA(Glu) => (S)-4-Amino-5-oxopentanoate. Reaction R04109 (hemA), as in step 1 of reaction sequence 1.
3. (S)-4-Amino-5-oxopentanoate => 5-Aminolevulinate. Reaction R02272 (hemL_1, kat, hemL_2), as in step 2 of reaction sequence 1.
4. 5-Aminolevulinate => Porphobilinogen. Reaction R00036 (hemB), as in step 3 of reaction sequence 1.
5. Porphobilinogen => Hydroxymethylbilane. Reaction R00084 (hemC), as in step 4 of reaction sequence 1.
6. Hydroxymethylbilane => Uroporphyrinogen III. Reaction R03165 (nasF), as in step 5 of reaction sequence 1.
7. Uroporphyrinogen III => Coproporphyrinogen III. Reaction R03197 (hemE), as in step 6 of reaction sequence 1.
8. Coproporphyrinogen III => Protoporphyrinogen IX. Coproporphyrinogen III + 2 S-Adenosyl-L-methionine <=> Protoporphyrinogen IX + 2 CO2 + 2 L-Methionine + 2 5'-Deoxyadenosine (R06895, EC 1.3.98.3). Catalysed by oxygen-independent coproporphyrinogen III oxidase: hemN_2 (Pla8534_13930).
9. Protoporphyrinogen IX => Protoporphyrin. Protoporphyrinogen IX + 3 Oxygen <=> Protoporphyrin + 3 Hydrogen peroxide (R03222, EC 1.3.3.4). Catalysed by protoporphyrinogen/coproporphyrinogen III oxidase: hemY.
10. Protoporphyrin => Heme. Protoporphyrin + Fe2+ <=> Heme + 2 H+ (R00310, EC 4.98.1.1). Catalysed by protoporphyrin/coproporphyrin ferrochelatase: hemH.

Reaction sequence 10 (genes listed for only part of it)
1. GTP => 2,5-Diamino-6-(5-phospho-D-ribosylamino)pyrimidin-4(3H)-one. GTP + 4 H2O <=> Formate + 2,5-Diamino-6-(5-phospho-D-ribosylamino)pyrimidin-4(3H)-one + 2 Orthophosphate (R00425, EC 3.5.4.25). Catalysed by 3,4-dihydroxy 2-butanone 4-phosphate synthase / GTP cyclohydrolase II: ribBA (Pla8534_11350).
2. 2,5-Diamino-6-(5-phospho-D-ribosylamino)pyrimidin-4(3H)-one => 5-Amino-6-(5'-phosphoribosylamino)uracil. 2,5-Diamino-6-(5-phospho-D-ribosylamino)pyrimidin-4(3H)-one + H2O <=> 5-Amino-6-(5'-phosphoribosylamino)uracil + Ammonia (R03459, EC 3.5.4.26). Catalysed by diaminohydroxyphosphoribosylaminopyrimidine deaminase / 5-amino-6-(5-phosphoribosylamino)uracil reductase: ribD (Pla8534_19900).
3. 5-Amino-6-(5'-phosphoribosylamino)uracil => 5-Amino-6-(5'-phospho-D-ribitylamino)uracil. 5-Amino-6-(5'-phospho-D-ribitylamino)uracil + NADP+ <=> 5-Amino-6-(5'-phosphoribosylamino)uracil + NADPH + H+ (R03458, EC 1.1.1.193). Catalysed by diaminohydroxyphosphoribosylaminopyrimidine deaminase / 5-amino-6-(5-phosphoribosylamino)uracil reductase: ribD.
4. 5-Amino-6-(5'-phospho-D-ribitylamino)uracil => 5-Amino-6-(1-D-ribitylamino)uracil. Reaction R07280. No gene is listed for this step.
5. New starting compound: D-Ribulose 5-phosphate => L-3,4-Dihydroxybutan-2-one 4-phosphate. D-Ribulose 5-phosphate <=> L-3,4-Dihydroxybutan-2-one 4-phosphate + Formate (R07281, EC 4.1.99.12). Catalysed by 3,4-dihydroxy 2-butanone 4-phosphate synthase / GTP cyclohydrolase II: ribBA.
6. 5-Amino-6-(1-D-ribitylamino)uracil + L-3,4-Dihydroxybutan-2-one 4-phosphate => 6,7-Dimethyl-8-(D-ribityl)lumazine. 5-Amino-6-(1-D-ribitylamino)uracil + L-3,4-Dihydroxybutan-2-one 4-phosphate <=> 6,7-Dimethyl-8-(D-ribityl)lumazine + 2 H2O + Orthophosphate (R04457, EC 2.5.1.78). Catalysed by 6,7-dimethyl-8-ribityllumazine synthase: ribH (Pla8534_63710).
7. 6,7-Dimethyl-8-(D-ribityl)lumazine => Riboflavin. 2 6,7-Dimethyl-8-(D-ribityl)lumazine <=> Riboflavin + 5-Amino-6-(1-D-ribitylamino)uracil (R00066, EC 2.5.1.9). Catalysed by riboflavin synthase: ribE (Pla8534_41180).
8. Riboflavin => FMN. ATP + Riboflavin <=> ADP + FMN (R00549, EC 2.7.1.26). Catalysed by riboflavin kinase / FMN adenylyltransferase: ribF (Pla8534_55670).
9. FMN => FAD. ATP + FMN <=> Diphosphate + FAD (R00161, EC 2.7.7.2). Catalysed by riboflavin kinase / FMN adenylyltransferase: ribF.

Reaction sequence 11 (genes listed for only part of it)
1. Malonyl-[acyl-carrier protein] => Malonyl-[acp] methyl ester. Reaction R09543. No gene is listed for this step.
2. Malonyl-[acp] methyl ester => 3-Ketoglutaryl-[acp] methyl ester. Malonyl-[acp] methyl ester + Malonyl-[acyl-carrier protein] <=> 3-Ketoglutaryl-[acp] methyl ester + CO2 + Acyl-carrier protein (R10115, EC 2.3.1.179). Catalysed by 3-oxoacyl-[acyl-carrier-protein] synthase II: fabF_1 (Pla8534_28570), fabF_2 (Pla8534_31720), fabF_3 (Pla8534_38200), fabF_4 (Pla8534_38740), fabF_5 (Pla8534_39970), fabF_6 (Pla8534_41590), fabF_7 (Pla8534_42570).
3. 3-Ketoglutaryl-[acp] methyl ester => 3-Hydroxyglutaryl-[acp] methyl ester. 3-Ketoglutaryl-[acp] methyl ester + NADPH + H+ <=> 3-Hydroxyglutaryl-[acp] methyl ester + NADP+ (R10116, EC 1.1.1.100). Catalysed by 3-oxoacyl-[acyl-carrier protein] reductase: fabG_1 (Pla8534_07550), fabG_4 (Pla8534_33250), fabG_7 (Pla8534_35560), fabG_11 (Pla8534_60460), gdhI_2 (Pla8534_70390).
4. 3-Hydroxyglutaryl-[acp] methyl ester => Enoylglutaryl-[acp] methyl ester. 3-Hydroxyglutaryl-[acp] methyl ester <=> Enoylglutaryl-[acp] methyl ester + H2O (R10117, EC 4.2.1.59). Catalysed by 3-hydroxyacyl-[acyl-carrier-protein] dehydratase: fabZ_1 (Pla8534_10070), fabZ_2 (Pla8534_39940), fabZ_3 (Pla8534_39960), fabZ_4 (Pla8534_65440).
5. Enoylglutaryl-[acp] methyl ester => Glutaryl-[acp] methyl ester. Enoylglutaryl-[acp] methyl ester + NADPH + H+ <=> Glutaryl-[acp] methyl ester + NADP+ (R10118, EC 1.3.1.10). Catalysed by enoyl-[acyl-carrier protein] reductase I: fabI_1 (Pla8534_22170), fabI_2 (Pla8534_61830).
6. Glutaryl-[acp] methyl ester => 3-Ketopimeloyl-[acp] methyl ester. Glutaryl-[acp] methyl ester + Malonyl-[acyl-carrier protein] <=> 3-Ketopimeloyl-[acp] methyl ester + CO2 + Acyl-carrier protein (R10119, EC 2.3.1.179). Catalysed by 3-oxoacyl-[acyl-carrier-protein] synthase II: fabF_1, fabF_2, fabF_3, fabF_4, fabF_5, fabF_6, fabF_7.
7. 3-Ketopimeloyl-[acp] methyl ester => 3-Hydroxypimeloyl-[acp] methyl ester. 3-Ketopimeloyl-[acp] methyl ester + NADPH + H+ <=> 3-Hydroxypimeloyl-[acp] methyl ester + NADP+ (R10120, EC 1.1.1.100). Catalysed by 3-oxoacyl-[acyl-carrier protein] reductase: fabG_1, fabG_4, fabG_7, fabG_11, gdhI_2.
8. 3-Hydroxypimeloyl-[acp] methyl ester => Enoylpimeloyl-[acp] methyl ester. 3-Hydroxypimeloyl-[acp] methyl ester <=> Enoylpimeloyl-[acp] methyl ester + H2O (R10121, EC 4.2.1.59). Catalysed by 3-hydroxyacyl-[acyl-carrier-protein] dehydratase: fabZ_1, fabZ_2, fabZ_3, fabZ_4.
9. Enoylpimeloyl-[acp] methyl ester => Pimeloyl-[acyl-carrier protein] methyl ester. Enoylpimeloyl-[acp] methyl ester + NADPH + H+ <=> Pimeloyl-[acyl-carrier protein] methyl ester + NADP+ (R10122, EC 1.3.1.10). Catalysed by enoyl-[acyl-carrier protein] reductase I: fabI_1, fabI_2.
10. Pimeloyl-[acyl-carrier protein] methyl ester => Pimeloyl-[acyl-carrier protein]. Reaction R09725. No gene is listed for this step.

Reaction sequence 12
1. L-Glutamine => Carbamoyl phosphate. 2 ATP + L-Glutamine + HCO3- + H2O <=> 2 ADP + Orthophosphate + L-Glutamate + Carbamoyl phosphate (R00575, EC 6.3.5.5). Catalysed by carbamoyl-phosphate synthase large subunit: carB (Pla8534_56230); carbamoyl-phosphate synthase small subunit: carA (Pla8534_17970).
2. Carbamoyl phosphate => N-Carbamoyl-L-aspartate. Carbamoyl phosphate + L-Aspartate <=> Orthophosphate + N-Carbamoyl-L-aspartate (R01397, EC 2.1.3.2). Catalysed by aspartate carbamoyltransferase catalytic subunit: pyrB (Pla8534_51180).
3. N-Carbamoyl-L-aspartate => (S)-Dihydroorotate. (S)-Dihydroorotate + H2O <=> N-Carbamoyl-L-aspartate (R01993, EC 3.5.2.3). Catalysed by dihydroorotase: pyrC_1 (Pla8534_04450), pyrC_2 (Pla8534_04950).
4. (S)-Dihydroorotate => Orotate. (S)-Dihydroorotate + Fumarate <=> Orotate + Succinate (R01867, EC 1.3.98.1). Catalysed by dihydroorotate dehydrogenase (fumarate): Pla8534_67880. Alternatively: (S)-Dihydroorotate + NAD+ <=> Orotate + H+ + NADH (R01869, EC 1.3.1.14). Catalysed by dihydroorotate dehydrogenase electron transfer subunit: pyrK_1 (Pla8534_54620); dihydroorotate dehydrogenase (NAD+) catalytic subunit: pyrD_1 (Pla8534_13150), pyrD_2 (Pla8534_33100).
5. Orotate + 5-Phospho-alpha-D-ribose 1-diphosphate => Orotidine 5'-phosphate. Orotidine 5'-phosphate + Diphosphate <=> Orotate + 5-Phospho-alpha-D-ribose 1-diphosphate (R01870, EC 2.4.2.10). Catalysed by orotate phosphoribosyltransferase: pyrE (Pla8534_06560).
6. Orotidine 5'-phosphate => UMP. Orotidine 5'-phosphate <=> UMP + CO2 (R00965, EC 4.1.1.23). Catalysed by orotidine-5'-phosphate decarboxylase: Pla8534_15150.

Reaction sequence 13 (genes listed for only part of it)
1. L-Glutamyl-tRNA(Glu) => (S)-4-Amino-5-oxopentanoate. Reaction R04109 (hemA), as in step 1 of reaction sequence 1.
2. (S)-4-Amino-5-oxopentanoate => 5-Aminolevulinate. Reaction R02272 (hemL_1, kat, hemL_2), as in step 2 of reaction sequence 1.
3. 5-Aminolevulinate => Porphobilinogen. Reaction R00036 (hemB), as in step 3 of reaction sequence 1.
4. Porphobilinogen => Hydroxymethylbilane. Reaction R00084 (hemC), as in step 4 of reaction sequence 1.
5. Hydroxymethylbilane => Uroporphyrinogen III. Reaction R03165 (nasF), as in step 5 of reaction sequence 1.
6. Uroporphyrinogen III => Precorrin 2. 2 S-Adenosyl-L-methionine + Uroporphyrinogen III <=> 2 S-Adenosyl-L-homocysteine + Precorrin 2 (R03194, EC 2.1.1.107). Catalysed by uroporphyrinogen III methyltransferase / synthase: nasF.
7. Precorrin 2 => Sirohydrochlorin. Reaction R03947. No gene is listed for this step.
8. Sirohydrochlorin => Siroheme. Siroheme + 2 H+ <=> Fe2+ + Sirohydrochlorin (R02864, EC 4.99.1.4). Catalysed by sirohydrochlorin ferrochelatase: cbiX (Pla8534_12260).

Reaction sequence 14 (genes listed for only part of it)
1. Sulfur-carrier protein => Adenylyl-[sulfur-carrier protein]. Reaction R07459. No gene is listed for this step.
2. Adenylyl-[sulfur-carrier protein] => Thiocarboxy-[sulfur-carrier protein]. Reaction R07461. No gene is listed for this step.
3. New starting compound: Glycine => Iminoglycine. Glycine + Oxygen <=> Iminoglycine + Hydrogen peroxide (R07463, EC 1.4.3.19). Catalysed by glycine oxidase: thiO (Pla8534_45970).
4. 1-Deoxy-D-xylulose 5-phosphate + Iminoglycine + Thiocarboxy-[sulfur-carrier protein] => 2-[(2R,5Z)-2-Carboxy-4-methylthiazol-5(2H)-ylidene]ethyl phosphate. 1-Deoxy-D-xylulose 5-phosphate + Iminoglycine + Thiocarboxy-[sulfur-carrier protein] <=> 2-[(2R,5Z)-2-Carboxy-4-methylthiazol-5(2H)-ylidene]ethyl phosphate + Sulfur-carrier protein + 2 H2O (R10247, EC 2.8.1.10). Catalysed by thiazole synthase: thiG (Pla8534_47010).
5. 2-[(2R,5Z)-2-Carboxy-4-methylthiazol-5(2H)-ylidene]ethyl phosphate => 2-(2-Carboxy-4-methylthiazol-5-yl)ethyl phosphate. Reaction R09977. No gene is listed for this step.

This pathway is Biosynthesis of cofactors - Lignipirellula cremea.
KEGG pathway lcre01240
Class: Pathway map
